Citrate cycle (TCA cycle) in Desulfolucanica intricata
Subsystem of 1285191.0 (lanl/friendlyNets), a genome-scale metabolic model of Desulfolucanica intricata. It holds 9 reactions and 11 genes.
The model file names no subsystems; reactions are grouped by the subsystem or pathway that their identifiers have in BiGG, VMH, KEGG or MetaCyc, so a group may be only a fragment of its pathway.

1. Pyruvate:carbon-dioxide ligase (ADP-forming) (rxn00250_c0), EC 6.4.1.1
   ATP + Pyruvate + H2CO3 -> ADP + Phosphate + Oxaloacetate + H+  (cytosol)
   Genes: WP_066637582.1

2. acetyl-CoA:oxaloacetate C-acetyltransferase (thioester-hydrolysing) (rxn00256_c0), EC 2.3.3.1, 2.3.3.16, 2.3.3.3
   H2O + Acetyl-CoA + Oxaloacetate -> CoA + H+ + Citrate  (cytosol)
   Genes: WP_066637094.1

3. citrate hydro-lyase (cis-aconitate-forming) (rxn00974_c0), EC 4.2.1.3, 4.2.1.4
   Citrate <-> H2O + cis-Aconitate  (cytosol)
   Genes: WP_066638259.1

4. isocitrate hydro-lyase (cis-aconitate-forming) (rxn01388_c0), EC 4.2.1.3
   Isocitrate <-> cis-Aconitate + H2O  (cytosol)
   Genes: WP_066638259.1

5. (S)-malate hydro-lyase (fumarate-forming) (rxn00799_c0), EC 4.2.1.2
   L-Malate <-> H2O + Fumarate  (cytosol)
   Genes: WP_066635607.1 or WP_082788965.1

6. Isocitrate:NADP+ oxidoreductase (decarboxylating) (rxn01387_c0), EC 1.1.1.42
   Isocitrate + NADP <-> NADPH + H+ + Oxalosuccinate  (cytosol)
   Genes: WP_207644287.1

7. oxalosuccinate carboxy-lyase (2-oxoglutarate-forming) (rxn00199_c0), EC 1.1.1.42, 4.1.1.-
   Oxalosuccinate + H+ -> CO2 + 2-Oxoglutarate  (cytosol)
   Genes: WP_207644287.1

8. 2-oxoglutarate:ferredoxin oxidoreductase (decarboxylating) (rxn14048_c0), EC 1.2.7.3
   CoA + 2-Oxoglutarate + 2 Oxidizedferredoxin -> CO2 + H+ + Succinyl-CoA + 2 Reducedferredoxin  (cytosol)
   Genes: WP_066634409.1 or WP_066634224.1 or WP_066634220.1 or WP_066635729.1 or WP_066634222.1

9. (S)-malate:NAD+ oxidoreductase (rxn00248_c0), EC 1.1.1.299, 1.1.1.37
   NAD + L-Malate -> NADH + Oxaloacetate + H+  (cytosol)

Genes: WP_207644287.1, WP_066637582.1, WP_066635607.1, WP_082788965.1, WP_066638259.1, WP_066637094.1, WP_066634409.1, WP_066634224.1, WP_066634220.1, WP_066635729.1, WP_066634222.1